Pathway: Folate biosynthesis - Acidipropionibacterium acidipropionici CGMCC 1.2230
KEGG pathway aaci00790
Organism: Acidipropionibacterium acidipropionici CGMCC 1.2230 (Prokaryotes > Bacteria > Actinomycetota > Acidipropionibacterium)
Derived from the reference map by orthology, which does not show that the pathway is active here.
Class: Metabolism > Metabolism of cofactors and vitamins

## Tetrahydrofolate biosynthesis, GTP => THF (module M00126, partly present)
1) GTP => Formamidopyrimidine nucleoside triphosphate. GTP + H2O <=> Formamidopyrimidine nucleoside triphosphate (R00428, EC 3.5.4.16). Catalysed by GTP cyclohydrolase IA: ASQ49_07850.
2) Formamidopyrimidine nucleoside triphosphate => 2,5-Diaminopyrimidine nucleoside triphosphate. Formamidopyrimidine nucleoside triphosphate + H2O <=> 2,5-Diaminopyrimidine nucleoside triphosphate + Formate (R05046, EC 3.5.4.16). Catalysed by GTP cyclohydrolase IA: ASQ49_07850.
3) 2,5-Diaminopyrimidine nucleoside triphosphate <=> 2,5-Diamino-6-(5'-triphosphoryl-3',4'-trihydroxy-2'-oxopentyl)-amino-4-oxopyrimidine (R05048, EC 3.5.4.16). Catalysed by GTP cyclohydrolase IA: ASQ49_07850.
4) 2,5-Diamino-6-(5'-triphosphoryl-3',4'-trihydroxy-2'-oxopentyl)-amino-4-oxopyrimidine => 7,8-Dihydroneopterin 3'-triphosphate. 7,8-Dihydroneopterin 3'-triphosphate + H2O <=> 2,5-Diamino-6-(5'-triphosphoryl-3',4'-trihydroxy-2'-oxopentyl)-amino-4-oxopyrimidine (R04639, EC 3.5.4.16). Catalysed by GTP cyclohydrolase IA: ASQ49_07850.
5) 7,8-Dihydroneopterin 3'-triphosphate => Dihydroneopterin phosphate. Reaction R04638. No gene is listed for this step.
6) Dihydroneopterin phosphate => 7,8-Dihydroneopterin. Reaction R04621. No gene is listed for this step.
7) 7,8-Dihydroneopterin => 6-(Hydroxymethyl)-7,8-dihydropterin. 7,8-Dihydroneopterin <=> Glycolaldehyde + 6-(Hydroxymethyl)-7,8-dihydropterin (R03504, EC 4.1.2.25). Catalysed by 7,8-dihydroneopterin aldolase/epimerase/oxygenase: ASQ49_07860.
8) 6-(Hydroxymethyl)-7,8-dihydropterin => 6-Hydroxymethyl-7,8-dihydropterin diphosphate. ATP + 6-(Hydroxymethyl)-7,8-dihydropterin <=> AMP + 6-Hydroxymethyl-7,8-dihydropterin diphosphate (R03503, EC 2.7.6.3). Catalysed by 2-amino-4-hydroxy-6-hydroxymethyldihydropteridine diphosphokinase: ASQ49_07865.
9) From the product of step 7: 6-(Hydroxymethyl)-7,8-dihydropterin => Dihydropteroate. 6-(Hydroxymethyl)-7,8-dihydropterin + 4-Aminobenzoate <=> Dihydropteroate + H2O (R03066, EC 2.5.1.15). Catalysed by dihydropteroate synthase: ASQ49_07855.
10) From the product of step 8: 6-Hydroxymethyl-7,8-dihydropterin diphosphate => Dihydropteroate. 6-Hydroxymethyl-7,8-dihydropterin diphosphate + 4-Aminobenzoate <=> Diphosphate + Dihydropteroate (R03067, EC 2.5.1.15). Catalysed by dihydropteroate synthase: ASQ49_07855.
11) Dihydropteroate => Dihydrofolate. ATP + Dihydropteroate + L-Glutamate <=> ADP + Orthophosphate + Dihydrofolate (R02237, EC 6.3.2.12, 6.3.2.17). Catalysed by dihydrofolate synthase / folylpolyglutamate synthase: ASQ49_14575.
12) Dihydrofolate <=> Tetrahydrofolate. Tetrahydrofolate + NAD+ <=> Dihydrofolate + NADH + H+ (R00936, EC 1.5.1.3). Catalysed by dihydrofolate reductase: ASQ49_10090. Alternatively: Tetrahydrofolate + NADP+ <=> Dihydrofolate + NADPH + H+ (R00939, EC 1.5.1.3). Catalysed by dihydrofolate reductase: ASQ49_10090.

## Molybdenum cofactor biosynthesis, GTP => molybdenum cofactor (module M00880, partly present)
1) GTP => (8S)-3',8-Cyclo-7,8-dihydroguanosine 5'-triphosphate. GTP + S-Adenosyl-L-methionine + Reduced acceptor <=> (8S)-3',8-Cyclo-7,8-dihydroguanosine 5'-triphosphate + 5'-Deoxyadenosine + L-Methionine + Acceptor (R09394, EC 4.1.99.22). Catalysed by GTP 3',8-cyclase: ASQ49_03705.
2) (8S)-3',8-Cyclo-7,8-dihydroguanosine 5'-triphosphate => Precursor Z. (8S)-3',8-Cyclo-7,8-dihydroguanosine 5'-triphosphate + H2O <=> Precursor Z + Diphosphate (R11372, EC 4.6.1.17). Catalysed by cyclic pyranopterin monophosphate synthase: ASQ49_03685.
3) Precursor Z => Molybdopterin. Precursor Z + 2 Thiocarboxy-[sulfur-carrier protein] <=> Molybdopterin + 2 Sulfur-carrier protein (R09395, EC 2.8.1.12). Catalysed by molybdopterin synthase catalytic subunit: ASQ49_03695.
4) Molybdopterin => Adenylated molybdopterin. Reaction R09726. No gene is listed for this step.
5) Adenylated molybdopterin => Molybdoenzyme molybdenum cofactor. Adenylated molybdopterin + Molybdate <=> Molybdoenzyme molybdenum cofactor + AMP + H2O (R09735, EC 2.10.1.1). Catalysed by molybdopterin molybdotransferase: ASQ49_00165, ASQ49_03690.

## Further reactions
GTP => 2,5-Diamino-6-(5-phospho-D-ribosylamino)pyrimidin-4(3H)-one. GTP + 4 H2O <=> Formate + 2,5-Diamino-6-(5-phospho-D-ribosylamino)pyrimidin-4(3H)-one + 2 Orthophosphate (R00425, EC 3.5.4.25). Catalysed by 3,4-dihydroxy 2-butanone 4-phosphate synthase / GTP cyclohydrolase II: ASQ49_09690.
7,8-Dihydroneopterin => 7,8-Dihydroxanthopterin. 7,8-Dihydroneopterin + Oxygen <=> 7,8-Dihydroxanthopterin + Formate + Glycolaldehyde (R11037, EC 1.13.11.81). Catalysed by 7,8-dihydroneopterin aldolase/epimerase/oxygenase: ASQ49_07860.
7,8-Dihydroneopterin <=> 7,8-Dihydromonapterin (R11073, EC 5.1.99.8). Catalysed by 7,8-dihydroneopterin aldolase/epimerase/oxygenase: ASQ49_07860.
Dihydrofolate <=> Folate. Dihydrofolate + NAD+ <=> Folate + NADH + H+ (R02235, EC 1.5.1.3). Catalysed by dihydrofolate reductase: ASQ49_10090.
Folate => Tetrahydrofolate. Tetrahydrofolate + 2 NAD+ <=> Folate + 2 NADH + 2 H+ (R00937, EC 1.5.1.3). Catalysed by dihydrofolate reductase: ASQ49_10090.
Tetrahydrofolate <=> THF-L-glutamate. ATP + Tetrahydrofolate + L-Glutamate <=> ADP + Orthophosphate + THF-L-glutamate (R00942, EC 6.3.2.17). Catalysed by dihydrofolate synthase / folylpolyglutamate synthase: ASQ49_14575.
Folate => Tetrahydrofolate. Tetrahydrofolate + 2 NADP+ <=> Folate + 2 NADPH + 2 H+ (R00940, EC 1.5.1.3). Catalysed by dihydrofolate reductase: ASQ49_10090.
Dihydrofolate <=> Folate. Dihydrofolate + NADP+ <=> Folate + NADPH + H+ (R02236, EC 1.5.1.3). Catalysed by dihydrofolate reductase: ASQ49_10090.
7,8-Dihydrobiopterin => Tetrahydrobiopterin. Tetrahydrobiopterin + NADP+ <=> 7,8-Dihydrobiopterin + NADPH + H+ (R11765, EC 1.5.1.3). Catalysed by dihydrofolate reductase: ASQ49_10090.
Chorismate => 4-Amino-4-deoxychorismate. Chorismate + L-Glutamine <=> 4-Amino-4-deoxychorismate + L-Glutamate (R01716, EC 2.6.1.85). Catalysed by para-aminobenzoate synthetase component II: ASQ49_01995.
4-Amino-4-deoxychorismate => 4-Aminobenzoate. 4-Amino-4-deoxychorismate <=> 4-Aminobenzoate + Pyruvate (R05553, EC 4.1.3.38). Catalysed by 4-amino-4-deoxychorismate lyase: ASQ49_03555, ASQ49_05760, ASQ49_07595, ASQ49_07735.
THF-polyglutamate <=> THF-polyglutamate. ATP + THF-polyglutamate(n) + L-Glutamate <=> ADP + Orthophosphate + THF-polyglutamate(n+1) (R04241, EC 6.3.2.17). Catalysed by dihydrofolate synthase / folylpolyglutamate synthase: ASQ49_14575.
